# Fatty acid biosynthesis - Microbacterium sp. PAMC 28756
KEGG pathway mip00061
Organism: Microbacterium sp. PAMC 28756 (Prokaryotes > Bacteria > Actinomycetota > Microbacterium)
The steps and any description are KEGG's general ones. This genome's genes are matched to them by orthology.
Class: Metabolism > Lipid metabolism

[Fatty acid biosynthesis, initiation (module M00082, partly present)]
1) Acetyl-CoA <=> Malonyl-CoA. ATP + Acetyl-CoA + HCO3- <=> ADP + Orthophosphate + Malonyl-CoA (R00742, EC 6.4.1.2). Catalysed by acetyl-CoA/propionyl-CoA/long-chain acyl-CoA carboxylase, biotin carboxylase, biotin carboxyl carrier protein: AXH82_08645, AXH82_00720.
2) Malonyl-CoA => Malonyl-[acyl-carrier protein]. Malonyl-CoA + Acyl-carrier protein <=> CoA + Malonyl-[acyl-carrier protein] (R01626, EC 2.3.1.39). Catalysed by [acyl-carrier-protein] S-malonyltransferase: AXH82_15620.
3) From the substrate of step 1: Acetyl-CoA => Acetyl-[acyl-carrier protein]. Reaction R01624. No gene is listed for this step.
4) Acetyl-[acyl-carrier protein] + Malonyl-[acyl-carrier protein] => Acetoacetyl-[acp]. Acetyl-[acyl-carrier protein] + Malonyl-[acyl-carrier protein] <=> Acetoacetyl-[acp] + CO2 + Acyl-carrier protein (R04355, EC 2.3.1.179). Catalysed by 3-oxoacyl-[acyl-carrier-protein] synthase II: AXH82_15635.
* Alternative to steps 3-4: Acetyl-CoA + Malonyl-[acyl-carrier protein] => Acetoacetyl-[acp]. Acetyl-CoA + Malonyl-[acyl-carrier protein] <=> Acetoacetyl-[acp] + CoA + CO2 (R10707, EC 2.3.1.180). Catalysed by 3-oxoacyl-[acyl-carrier-protein] synthase III: AXH82_15625.

[Further reactions]
* Acetoacetyl-[acp] <=> (3R)-3-Hydroxybutanoyl-[acyl-carrier protein]. (3R)-3-Hydroxybutanoyl-[acyl-carrier protein] + NADP+ <=> Acetoacetyl-[acp] + NADPH + H+ (R04533, EC 1.1.1.100). Catalysed by 3-oxoacyl-[acyl-carrier protein] reductase: AXH82_15705, AXH82_07825, AXH82_07850, AXH82_11485.
* Butyryl-[acp] + Malonyl-[acyl-carrier protein] => 3-Oxohexanoyl-[acp]. Butyryl-[acp] + Malonyl-[acyl-carrier protein] <=> 3-Oxohexanoyl-[acp] + CO2 + Acyl-carrier protein (R04952, EC 2.3.1.179). Catalysed by 3-oxoacyl-[acyl-carrier-protein] synthase II: AXH82_15635.
* 3-Oxohexanoyl-[acp] <=> (3R)-3-Hydroxyhexanoyl-[acyl-carrier protein]. (3R)-3-Hydroxyhexanoyl-[acyl-carrier protein] + NADP+ <=> 3-Oxohexanoyl-[acp] + NADPH + H+ (R04953, EC 1.1.1.100). Catalysed by 3-oxoacyl-[acyl-carrier protein] reductase: AXH82_15705, AXH82_07825, AXH82_07850, AXH82_11485.
* Hexanoyl-[acp] + Malonyl-[acyl-carrier protein] => 3-Oxooctanoyl-[acp]. Hexanoyl-[acp] + Malonyl-[acyl-carrier protein] <=> 3-Oxooctanoyl-[acp] + CO2 + Acyl-carrier protein (R04957, EC 2.3.1.179). Catalysed by 3-oxoacyl-[acyl-carrier-protein] synthase II: AXH82_15635.
* 3-Oxooctanoyl-[acp] <=> (3R)-3-Hydroxyoctanoyl-[acyl-carrier protein]. (3R)-3-Hydroxyoctanoyl-[acyl-carrier protein] + NADP+ <=> 3-Oxooctanoyl-[acp] + NADPH + H+ (R04536, EC 1.1.1.100). Catalysed by 3-oxoacyl-[acyl-carrier protein] reductase: AXH82_15705, AXH82_07825, AXH82_07850, AXH82_11485.
* Octanoyl-[acp] + Malonyl-[acyl-carrier protein] => 3-Oxodecanoyl-[acp]. Octanoyl-[acp] + Malonyl-[acyl-carrier protein] <=> 3-Oxodecanoyl-[acp] + CO2 + Acyl-carrier protein (R04960, EC 2.3.1.179). Catalysed by 3-oxoacyl-[acyl-carrier-protein] synthase II: AXH82_15635.
* 3-Oxodecanoyl-[acp] <=> (3R)-3-Hydroxydecanoyl-[acyl-carrier protein]. (3R)-3-Hydroxydecanoyl-[acyl-carrier protein] + NADP+ <=> 3-Oxodecanoyl-[acp] + NADPH (R04534, EC 1.1.1.100). Catalysed by 3-oxoacyl-[acyl-carrier protein] reductase: AXH82_15705, AXH82_07825, AXH82_07850, AXH82_11485.
* Decanoyl-[acp] + Malonyl-[acyl-carrier protein] => 3-Oxododecanoyl-[acp]. Decanoyl-[acp] + Malonyl-[acyl-carrier protein] <=> 3-Oxododecanoyl-[acp] + CO2 + Acyl-carrier protein (R04963, EC 2.3.1.179). Catalysed by 3-oxoacyl-[acyl-carrier-protein] synthase II: AXH82_15635.
* 3-Oxododecanoyl-[acp] <=> (3R)-3-Hydroxydodecanoyl-[acyl-carrier protein]. (3R)-3-Hydroxydodecanoyl-[acyl-carrier protein] + NADP+ <=> 3-Oxododecanoyl-[acp] + NADPH + H+ (R04964, EC 1.1.1.100). Catalysed by 3-oxoacyl-[acyl-carrier protein] reductase: AXH82_15705, AXH82_07825, AXH82_07850, AXH82_11485.
* Dodecanoyl-[acyl-carrier protein] + Malonyl-[acyl-carrier protein] => 3-Oxotetradecanoyl-[acp]. Dodecanoyl-[acyl-carrier protein] + Malonyl-[acyl-carrier protein] <=> 3-Oxotetradecanoyl-[acp] + CO2 + Acyl-carrier protein (R04726, EC 2.3.1.179). Catalysed by 3-oxoacyl-[acyl-carrier-protein] synthase II: AXH82_15635.
* 3-Oxotetradecanoyl-[acp] <=> (3R)-3-Hydroxytetradecanoyl-[acyl-carrier protein]. (3R)-3-Hydroxytetradecanoyl-[acyl-carrier protein] + NADP+ <=> 3-Oxotetradecanoyl-[acp] + NADPH + H+ (R04566, EC 1.1.1.100). Catalysed by 3-oxoacyl-[acyl-carrier protein] reductase: AXH82_15705, AXH82_07825, AXH82_07850, AXH82_11485.
* Tetradecanoyl-[acp] + Malonyl-[acyl-carrier protein] => 3-Oxohexadecanoyl-[acp]. Tetradecanoyl-[acp] + Malonyl-[acyl-carrier protein] <=> 3-Oxohexadecanoyl-[acp] + CO2 + Acyl-carrier protein (R04968, EC 2.3.1.179). Catalysed by 3-oxoacyl-[acyl-carrier-protein] synthase II: AXH82_15635.
* 3-Oxohexadecanoyl-[acp] <=> (3R)-3-Hydroxypalmitoyl-[acyl-carrier protein]. (3R)-3-Hydroxypalmitoyl-[acyl-carrier protein] + NADP+ <=> 3-Oxohexadecanoyl-[acp] + NADPH + H+ (R04543, EC 1.1.1.100). Catalysed by 3-oxoacyl-[acyl-carrier protein] reductase: AXH82_15705, AXH82_07825, AXH82_07850, AXH82_11485.
* Hexadecanoic acid => Palmitoyl-CoA. ATP + Hexadecanoic acid + CoA <=> AMP + Palmitoyl-CoA + Diphosphate (R01280, EC 6.2.1.3). Catalysed by long-chain-fatty-acid---CoA ligase: AXH82_14365, AXH82_07455, AXH82_16880.
* Acyl-[acyl-carrier protein] + Malonyl-[acyl-carrier protein] => 3-Oxoacyl-[acyl-carrier protein]. Acyl-[acyl-carrier protein] + Malonyl-[acyl-carrier protein] <=> 3-Oxoacyl-[acyl-carrier protein] + CO2 + Acyl-carrier protein (R02768, EC 2.3.1.179). Catalysed by 3-oxoacyl-[acyl-carrier-protein] synthase II: AXH82_15635.
* 3-Oxoacyl-[acyl-carrier protein] <=> (3R)-3-Hydroxyacyl-[acyl-carrier protein]. (3R)-3-Hydroxyacyl-[acyl-carrier protein] + NADP+ <=> 3-Oxoacyl-[acyl-carrier protein] + NADPH + H+ (R02767, EC 1.1.1.100). Catalysed by 3-oxoacyl-[acyl-carrier protein] reductase: AXH82_15705, AXH82_07825, AXH82_07850, AXH82_11485.
* Hexadecanoyl-[acp] + Malonyl-[acyl-carrier protein] => 3-Oxostearoyl-[acp]. Hexadecanoyl-[acp] + Malonyl-[acyl-carrier protein] <=> 3-Oxostearoyl-[acp] + Acyl-carrier protein + CO2 (R07762, EC 2.3.1.179). Catalysed by 3-oxoacyl-[acyl-carrier-protein] synthase II: AXH82_15635.
* 3-Oxostearoyl-[acp] <=> (3R)-3-Hydroxyoctadecanoyl-[acyl-carrier protein]. 3-Oxostearoyl-[acp] + NADPH + H+ <=> (3R)-3-Hydroxyoctadecanoyl-[acyl-carrier protein] + NADP+ (R07763, EC 1.1.1.100). Catalysed by 3-oxoacyl-[acyl-carrier protein] reductase: AXH82_15705, AXH82_07825, AXH82_07850, AXH82_11485.
* Long-chain fatty acid => Long-chain acyl-CoA. ATP + Long-chain fatty acid + CoA <=> AMP + Diphosphate + Long-chain acyl-CoA (R00390, EC 6.2.1.3). Catalysed by long-chain-fatty-acid---CoA ligase: AXH82_14365, AXH82_07455, AXH82_16880.

[Other genes on the map]
* AXH82_15630: acyl carrier protein [K02078]

[Modules complete in this genome]
* beta-Oxidation, acyl-CoA synthesis (M00086)
